One subsystem of SRR22360839_bin.14 (ParkinsonLab/Chicken_microbiome), a genome-scale metabolic model of an organism or community that the file does not name: 3 reactions and 4 genes.

- UDP-N-acetylglucosamine + Phosphoenolpyruvate => Phosphate + UDP-N-acetylglucosamine enolpyruvate in the cytosol. Phosphoenolpyruvate:UDP-N-acetyl-D-glucosamine 1-carboxyvinyl-transferase (EC 2.5.1.7), encoded by k141_132710_1465_2427 or k141_4480_1360_107. KEGG R00660; MetaNetX MNXR105032.
- ATP + L-Alanine + UDP-MurNAc => H+ + ADP + Phosphate + UDP-N-acetylmuramoyl-L-alanine in the cytosol. UDP-N-acetylmuramate:L-alanine ligase (ADP-forming) (EC 6.3.2.8), encoded by k141_122674_2145_796. MetaNetX MNXR105039.
- ATP + D-Glutamate + UDP-N-acetylmuramoyl-L-alanine => H+ + ADP + Phosphate + UDP-N-acetylmuramoyl-L-alanyl-D-glutamate in the cytosol. UDP-N-acetylmuramoyl-L-alanine:D-glutamate ligase(ADP-forming) (EC 6.3.2.9), encoded by k141_108627_6_1202. KEGG R02783; MetaNetX MNXR105038.

Genes: k141_132710_1465_2427, k141_4480_1360_107, k141_108627_6_1202, k141_122674_2145_796

Subsystem: UDP-N-acetylmuramoyl-pentapeptide biosynthesis I (meso-diaminopimelate containing)